One subsystem of AGORA2 Enterococcus faecium UAA1022, a genome-scale metabolic model of Enterococcus faecium UAA1022, version 2.01: 5 reactions and 6 genes.

1. hydroxymethylpyrimidine kinase (ATP), EC 2.7.1.49
   4-Amino-5-hydroxymethyl-2-methylpyrimidine + ATP -> 4-Amino-2-methyl-5-phosphomethylpyrimidine + ADP + H+  (cytosol)
   Genes: U9S_RS09560
   MetaNetX MNXR2985

2. phosphomethylpyrimidine kinase, EC 2.7.4.7
   4-Amino-2-methyl-5-phosphomethylpyrimidine + ATP -> 2-Methyl-4-amino-5-hydroxymethylpyrimidine diphosphate + ADP  (cytosol)
   Genes: 1158548.3.1313_18.peg
   MetaNetX MNXR69768

3. tRNA uracil 4-sulfurtransferase
   Adenylyl-[ThiS protein] + S-sulfanylcysteine-[IscS protein] + NADPH <-> AMP + HS-[IscS protein] + NADP+ + Thiocarboxy-[ThiS protein]  (cytosol)
   Genes: 1158548.3.1698_15.peg

4. thiazole phosphate synthesis
   ATP + L-cysteine + 1-deoxy-D-xylulose 5-phosphate + L-tyrosine -> 4-Hydroxy-benzyl alcohol + 4-Methyl-5-(2-phosphoethyl)-thiazole + L-alanine + AMP + CO2 + H2O + H+ + Diphosphate  (cytosol)
   Genes: unknown genes and (U9S_RS11535 or U9S_RS13580) and unknown genes
   MetaNetX MNXR69971

5. Thiamin Pyrophosphokinase (Ec 2.7.6.2)
   ATP + Thiamin -> AMP + H+ + Thiamine diphosphate  (cytosol)
   Genes: U9S_RS06050
   KEGG R00619; MetaNetX MNXR104886

Subsystem: Thiamine metabolism